Generic genome-scale metabolic model of Homo sapiens (saracardoso/Metabolic_Models): Transport reactions (part 14 of 19)
Organism: Homo sapiens
4197 reactions and 608 genes.

- 5,6-Dihydrouracil [cytosol] ⇌ 5,6-Dihydrouracil [extracellular]. Transport of 5, 6-Dihydrouracil, Diffusion (EC 3.1.1.4), no gene assigned.
- 5(S)-HPETE [cytosol] + ATP [cytosol] + H2O [cytosol] → ADP [cytosol] + H+ [cytosol] + Pi [cytosol] + 5(S)-HPETE [extracellular]. Transport of 5(S)-HPETE, Active Transport (EC 3.1.1.4), no gene assigned. PMID 9831619, 5555776, 23104810.
- 5(S)-HPETE [cytosol] ⇌ 5(S)-HPETE [extracellular]. Transport of 5(S)-HPETE, Diffusion (EC 3.1.1.4), no gene assigned.
- D-Arabitol [extracellular] ⇌ D-Arabitol [cytosol]. D-Arabitol Transport via Diffusion (EC 3.1.1.4), no gene assigned.
- H+ [extracellular] + D-Arabitol [extracellular] ⇌ H+ [cytosol] + D-Arabitol [cytosol]. D-Arabitol Transport in via Proton Symporter (EC 3.1.1.4), no gene assigned.
- N-acetyl-L-glutamate [cytosol] ⇌ N-acetyl-L-glutamate [extracellular]. Transport of N-Acetyl-L-Glutamate, Diffusion (EC 3.1.1.4), no gene assigned.
- Acetyl-Glycine [mitochondria] ⇌ Acetyl-Glycine [cytosol]. Intra-Cellular Transport of Acetyl-Glycine (EC 3.1.1.4), no gene assigned. PMID 24816252.
- Acetyl-Glycine [cytosol] ⇌ Acetyl-Glycine [extracellular]. Extracellular Transport of Acetyl-Glycine (EC 3.1.1.4), no gene assigned. PMID 24816252.
- Acetyl-L-Lysine [mitochondria] ⇌ Acetyl-L-Lysine [cytosol]. Intracellular Transport of Acetyl-Lysine (EC 3.1.1.4), no gene assigned.
- Acetyl-L-Lysine [cytosol] ⇌ Acetyl-L-Lysine [extracellular]. Transport of Acetyl-Lysine, Extracellular (EC 3.1.1.4), no gene assigned.
- N-acetylornithine [cytosol] ⇌ N-acetylornithine [extracellular]. Diffusion of N(2)-Acetyl-L-Ornithine (EC 3.1.1.4), no gene assigned.
- Acetyl-Threonine [mitochondria] ⇌ Acetyl-Threonine [cytosol]. Intra-Cellular Transport of Acetyl-Threonine (EC 3.1.1.4), no gene assigned. PMID 24816252.
- Acetyl-Threonine [cytosol] ⇌ Acetyl-Threonine [extracellular]. Extracellular Transport of Acetyl-Threonine (EC 3.1.1.4), no gene assigned. PMID 24816252.
- Adipic Acid [cytosol] ⇌ Adipic Acid [extracellular]. Transport of Adipic Acid, Diffusion (EC 3.1.1.4), no gene assigned.
- 2-Hydroxyadipic Acid [cytosol] ⇌ 2-Hydroxyadipic Acid [extracellular]. Secretion of 2-Hydroxyadipic Acid (EC 3.1.1.4), no gene assigned.
- allantoin [cytosol] ⇌ allantoin [extracellular]. Transport of Allantoin (EC 3.1.1.4), no gene assigned.
- SAM [cytosol] ⇌ SAM [extracellular]. Transport of S-Adenosyl-L-Methionine, Paracellular Transport (EC 3.1.1.4), no gene assigned. PMID 15901349.
- 19-Hydroxyandrost-4-Ene-3,17-Dione [cytosol] ⇌ 19-Hydroxyandrost-4-Ene-3,17-Dione [extracellular]. Secretion of 19-Hydroxyandrost-4-Ene-3, 17-Dione (EC 3.1.2.2), no gene assigned.
- biliverdin [cytosol] + Na+ [cytosol] ⇌ Na+ [extracellular] + biliverdin [extracellular]. Transport of Biliverdin (EC 3.1.2.2), no gene assigned.
- (S)-2-aminobutanoate [cytosol] ⇌ (S)-2-aminobutanoate [extracellular]. (S)-2-Aminobutanoate (EC 3.1.2.2), no gene assigned.
- Na+ [cytosol] + N-acetylmethionine [cytosol] ⇌ Na+ [extracellular] + N-acetylmethionine [extracellular]. Transport of N-Acetylmethionine, Extracellular (EC 3.1.4.2), encoded by SLC13A3. PMID 15337171, 21554324.
- N-acetylmethionine [cytosol] ⇌ N-acetylmethionine [mitochondria]. Transport of N-Acetylmethionine, Intracellular (EC 3.5.1.17), no gene assigned. PMID 15337171, 21554324.
- lithocholate [endoplasmic reticulum] ⇌ lithocholate [cytosol]. Transport of Lithocholate, Intracellular, no gene assigned.
- ATP [cytosol] + H2O [cytosol] + lithocholate [cytosol] → ADP [cytosol] + H+ [cytosol] + lithocholate [extracellular] + Pi [cytosol]. Transport of Lithocholate, Active Transport (EC 6.3.2.11), encoded by ABCB11 or ABCC3 or ABCC11. PMID 19498215.
- lithocholate [cytosol] + Na+ [cytosol] ⇌ lithocholate [extracellular] + Na+ [extracellular]. Transport of Lithocholate, Sodium Symport, encoded by SLC10A1. PMID 19498215.
- lithocholate [peroxisome] ⇌ lithocholate [cytosol]. Transport of Lithocholate, Intracellular, no gene assigned.
- 3alpha,12alpha-dihydroxy-5beta-cholanate [cytosol] + ATP [cytosol] + H2O [cytosol] → ADP [cytosol] + H+ [cytosol] + Pi [cytosol] + 3alpha,12alpha-dihydroxy-5beta-cholanate [extracellular]. Transport of Deoxycholate, encoded by ABCB11 or ABCC3 or ABCC11.
- 13(S)-HPODE [cytosol] + ATP [cytosol] + H2O [cytosol] → ADP [cytosol] + H+ [cytosol] + Pi [cytosol] + 13(S)-HPODE [extracellular]. Transport of 13(S)-HPODE, Active, no gene assigned. PMID 9831619, 5555776, 23104810.
- 13(S)-HPODE [cytosol] ⇌ 13(S)-HPODE [extracellular]. Transport of 13(S)-HPODE, Diffusion, no gene assigned.
- 5(S)-HETE [cytosol] + ATP [cytosol] + H2O [cytosol] → ADP [cytosol] + H+ [cytosol] + Pi [cytosol] + 5(S)-HETE [extracellular]. Transport of 5(S)-HETE, Active Transport, no gene assigned. PMID 9831619, 5555776, 23104810.
- 5(S)-HETE [cytosol] ⇌ 5(S)-HETE [extracellular]. Transport of 5(S)-HETE, Diffusion, no gene assigned.
- ATP [cytosol] + H2O [cytosol] + taurodeoxycholate [cytosol] → ADP [cytosol] + H+ [cytosol] + Pi [cytosol] + taurodeoxycholate [extracellular]. Transport of Taurodeoxycholate, encoded by ABCB11 or ABCC3 or ABCC11.
- prostaglandin A2 [mitochondria] ⇌ prostaglandin A2 [cytosol]. Transport of Prostaglandin A2, Intracellular, no gene assigned.
- prostaglandin A2 [endoplasmic reticulum] ⇌ prostaglandin A2 [cytosol]. Transport of Prostaglandin A2, Intracellular, no gene assigned.
- H+ [cytosol] + lipoxin A4 [cytosol] ⇌ H+ [extracellular] + lipoxin A4 [extracellular]. Transport of Lipoxin A4, Proton Symport, no gene assigned. PMID 7810593.
- H+ [cytosol] + lipoxin B4 [cytosol] ⇌ H+ [extracellular] + lipoxin B4 [extracellular]. Transport of Lipoxin B4, Proton Symport, no gene assigned. PMID 7810593.
- anandamide [cytosol] ⇌ anandamide [extracellular]. Transport of Anandamide, Diffusion, no gene assigned. PMID 15979096, 15930521.
- 5,6-EET [cytosol] + ATP [cytosol] + H2O [cytosol] → ADP [cytosol] + H+ [cytosol] + Pi [cytosol] + 5,6-EET [extracellular]. Transport of 5, 6-EET, Active Transport, no gene assigned. PMID 9831619, 5555776, 23104810.
- 5,6-EET [cytosol] ⇌ 5,6-EET [extracellular]. Transport of 5, 6-EET, Diffusion, no gene assigned.
- 8,9-EET [cytosol] ⇌ 8,9-EET [extracellular]. Transport of 8, 9-EET, Diffusion, no gene assigned.
- 8,9-EET [cytosol] + ATP [cytosol] + H2O [cytosol] → ADP [cytosol] + H+ [cytosol] + Pi [cytosol] + 8,9-EET [extracellular]. Transport of 8, 9-EET, Active Transport, no gene assigned. PMID 9831619, 5555776, 23104810.
- 9(10)-EpOME [cytosol] + ATP [cytosol] + H2O [cytosol] → ADP [cytosol] + H+ [cytosol] + Pi [cytosol] + 9(10)-EpOME [extracellular]. Transport of 9 (10)-Epome, Active Transport, no gene assigned. PMID 9831619, 5555776, 23104810.
- 9(10)-EpOME [cytosol] ⇌ 9(10)-EpOME [extracellular]. Transport of 9 (10)-Epome, Diffusion, no gene assigned.
- 12(13)-EpOME [cytosol] + ATP [cytosol] + H2O [cytosol] → ADP [cytosol] + H+ [cytosol] + Pi [cytosol] + 12(13)-EpOME [extracellular]. Transport of 12 (13)-Epome, FATP, no gene assigned. PMID 9831619, 5555776, 23104810.
- 12(13)-EpOME [cytosol] ⇌ 12(13)-EpOME [extracellular]. Transport of 12 (13)-Epome, Diffusion, no gene assigned.
- 6-oxo-prostaglandin F1alpha [endoplasmic reticulum] ⇌ 6-oxo-prostaglandin F1alpha [cytosol]. Transport of 6-Oxo-Prostaglandin F1Alpha, Intracellular, no gene assigned.
- ATP [cytosol] + H2O [cytosol] + 5beta-cholestane-3alpha,7alpha,12alpha,24s,25-pentol [cytosol] → ADP [cytosol] + H+ [cytosol] + Pi [cytosol] + 5beta-cholestane-3alpha,7alpha,12alpha,24s,25-pentol [extracellular]. Transport of 5Beta-Cholestane-3Alpha, 7Alpha, 12Alpha, 24S, 25-Pentol, Active Transport, encoded by ABCB11 or ABCC3 or ABCC11.
- ATP [cytosol] + H2O [cytosol] + 8-Dehydrocholesterol [cytosol] → ADP [cytosol] + H+ [cytosol] + Pi [cytosol] + 8-Dehydrocholesterol [extracellular]. Active Transport of 8-Dehydrocholesterol, no gene assigned.
- 8-Dehydrocholesterol [cytosol] ⇌ 8-Dehydrocholesterol [extracellular]. Transport of 8-Dehydrocholesterol, Diffusion, no gene assigned.
- N-acetyl-L-alanine [cytosol] ⇌ N-acetyl-L-alanine [extracellular]. Transport of Acetyl-Alanine, no gene assigned.
- N-acetyl-L-asparagine [cytosol] ⇌ N-acetyl-L-asparagine [extracellular]. Transport of N-Acetyl-L-Asparagine, no gene assigned.
- beta-hydroxy-beta-methylbutyrate [cytosol] ⇌ beta-hydroxy-beta-methylbutyrate [extracellular]. Transport for Beta-Hydroxy-Beta-Methylbutyrate, no gene assigned.
- 6-trans-LTB4 [cytosol] + ATP [cytosol] + H2O [cytosol] → ADP [cytosol] + H+ [cytosol] + Pi [cytosol] + 6-trans-LTB4 [extracellular]. Transport of 6-Trans-Leukotriene B4, Active Transport, no gene assigned. PMID 7966417.
- ATP [cytosol] + H2O [cytosol] + (8Z,11Z,14Z)-Eicosatrienoic Acid [cytosol] → ADP [cytosol] + H+ [cytosol] + Pi [cytosol] + (8Z,11Z,14Z)-Eicosatrienoic Acid [extracellular]. Transport of (8Z, 11Z, 14Z)-Eicosatrienoic Acid, Active Transport, no gene assigned. PMID 24653705, 9831619, 5555776, 23104810.
- ATP [cytosol] + H2O [cytosol] + Cis,Cis-11,14-Eicosadienoic Acid [cytosol] → ADP [cytosol] + H+ [cytosol] + Pi [cytosol] + Cis,Cis-11,14-Eicosadienoic Acid [extracellular]. Transport of Cis, Cis-11, 14-Eicosadienoyl Coenzyme A, Active Transport, no gene assigned. PMID 24653705, 9831619, 5555776, 23104810.
- Cis,Cis-11,14-Eicosadienoic Acid [cytosol] ⇌ Cis,Cis-11,14-Eicosadienoic Acid [extracellular]. Transport of Cis, Cis-11, 14-Eicosadienoyl Coenzyme A, Diffusion, no gene assigned.
- androsterone sulfate [cytosol] ⇌ androsterone sulfate [extracellular]. Transport of Androsterone Sulfate, no gene assigned. PMID 20649839, 16317684.
- 5,12,20-TriHETE [cytosol] + ATP [cytosol] + H2O [cytosol] → ADP [cytosol] + H+ [cytosol] + Pi [cytosol] + 5,12,20-TriHETE [extracellular]. Transport of 5, 12, 20-Trihete, Active Transport, no gene assigned. PMID 7966417.
- ATP [cytosol] + H2O [cytosol] + leukotriene B5 [cytosol] → ADP [cytosol] + H+ [cytosol] + Pi [cytosol] + leukotriene B5 [extracellular]. Transport of Leukotriene B5, Active Transport, no gene assigned. PMID 7966417.
- cortisone [endoplasmic reticulum] ⇌ cortisone [cytosol]. Intracellular Transport of Cortisone, no gene assigned. PMID 20649839, 16317684.
- cortisone [cytosol] ⇌ cortisone [extracellular]. Extracellular Transport of Cortisone, no gene assigned. PMID 20649839, 16317684.
- ATP [cytosol] + H2O [cytosol] + Dodecanedioic Acid [cytosol] → ADP [cytosol] + H+ [cytosol] + Pi [cytosol] + Dodecanedioic Acid [extracellular]. Transport of Dodecanedioic Acid by FATP, no gene assigned. PMID 24653705, 9831619, 5555776, 23104810.
- Dodecanedioic Acid [cytosol] ⇌ Dodecanedioic Acid [extracellular]. Transport of Dodecanedioic Acid by Diffusion, no gene assigned.
- N-formimino-L-glutamate [cytosol] ⇌ N-formimino-L-glutamate [extracellular]. Transport of N-Formimidoyl-L-Glutamate, no gene assigned.
- galactitol [cytosol] ⇌ galactitol [extracellular]. Transport of Galactitol, no gene assigned.
- 2 H+ [cytosol] + Glycerol 2-Phosphate [cytosol] ⇌ 2 H+ [extracellular] + Glycerol 2-Phosphate [extracellular]. Transport of Glycerol-2-Phosphate, no gene assigned.
- ATP [cytosol] + H2O [cytosol] + Hexadecanediocacid [cytosol] → ADP [cytosol] + H+ [cytosol] + Pi [cytosol] + Hexadecanediocacid [extracellular]. Transport of Hexadecanediocacid by FATP, no gene assigned. PMID 24653705, 9831619, 5555776, 23104810.
- Hexadecanediocacid [cytosol] ⇌ Hexadecanediocacid [extracellular]. Transport of Hexadecanediocacid by Diffusion, no gene assigned. PMID 10331655, 11478366.
- homogentisate [cytosol] ⇌ homogentisate [extracellular]. Transport of Homogentisate, no gene assigned.
- Homocitrulline [cytosol] ⇌ Homocitrulline [extracellular]. Transport of Homocitrulline, no gene assigned.
- H+ [extracellular] + 3-(3-Hydroxy-Phenyl)Propionate [extracellular] ⇌ H+ [cytosol] + 3-(3-Hydroxy-Phenyl)Propionate [cytosol]. 3- (3-Hydroxyphenyl)Propionate Transport via Proton Symport, Reversible into Caco 2 Cells, no gene assigned. PMID 15479001, 12663291, 12739169.
- hexanoyl-CoA [peroxisome] ⇌ hexanoyl-CoA [cytosol]. Transport of Hexanoate, Peroxisome, no gene assigned.
- hexanoyl-CoA [cytosol] ⇌ hexanoyl-CoA [mitochondria]. HMR_0169, encoded by DBI.
- hexanoyl-CoA [cytosol] ⇌ hexanoyl-CoA [extracellular]. Transport of Hexanoate, Cytosol, no gene assigned.
- 20-COOH-LTB4 [cytosol] + ATP [cytosol] + H2O [cytosol] → ADP [cytosol] + H+ [cytosol] + Pi [cytosol] + 20-COOH-LTB4 [extracellular]. Transport of W-Carboxy Leukotriene B4, Active Transport, no gene assigned. PMID 7966417.
- 20-OH-LTB4 [endoplasmic reticulum] + ATP [endoplasmic reticulum] + H2O [endoplasmic reticulum] → 20-OH-LTB4 [cytosol] + ADP [endoplasmic reticulum] + H+ [endoplasmic reticulum] + Pi [endoplasmic reticulum]. Transport of W-Hydroxyl Leukotriene B4, Intracellular Transport, no gene assigned. PMID 7966417.
- 20-OH-LTB4 [cytosol] + ATP [cytosol] + H2O [cytosol] → ADP [cytosol] + H+ [cytosol] + Pi [cytosol] + 20-OH-LTB4 [extracellular]. Transport of W-Hydroxyl Leukotriene B4, Active Transport, no gene assigned. PMID 7966417.
- Na+ [cytosol] + L-pipecolate [cytosol] ⇌ Na+ [extracellular] + L-pipecolate [extracellular]. Transport of L-Pipecolic Acid by Sodium Symport, Extracellular, no gene assigned. PMID 7464982.
- Na+ [cytosol] + L-pipecolate [cytosol] ⇌ L-pipecolate [peroxisome] + Na+ [peroxisome]. Transport of L-Pipecolic Acid by Sodium Symport, Intracellular, no gene assigned. PMID 7464982.
- ATP [cytosol] + H2O [cytosol] + lathosterol [cytosol] → ADP [cytosol] + H+ [cytosol] + Pi [cytosol] + lathosterol [extracellular]. Transport of Lathosterol, Energy Dependant, no gene assigned.
- lathosterol [cytosol] ⇌ lathosterol [extracellular]. Transport of Lathosterol, Diffusion, no gene assigned.
- (R)-mevalonate [cytosol] ⇌ (R)-mevalonate [extracellular]. Transport of (R)-Mevalonate, no gene assigned. PMID 3643925.
- N-(omega)-hydroxyarginine [cytosol] ⇌ N-(omega)-hydroxyarginine [extracellular]. Transport of N- (Omega)-Hydroxyarginine, Diffusion, no gene assigned.
- phenylacetate [cytosol] ⇌ phenylacetate [extracellular]. Transport of Phenylacetate by Diffusion, no gene assigned.
- L-hydroxylysine [cytosol] ⇌ L-hydroxylysine [extracellular]. Transport of Erythro-5-Hydroxy-L-Lysinium, Diffusion, no gene assigned.
- 3-phosphoserine [cytosol] ⇌ 3-phosphoserine [extracellular]. Transport of O-Phospho-L-Serine, Diffusion, no gene assigned.
- saccharopine [cytosol] ⇌ saccharopine [mitochondria]. Transport of L-Saccharopinate, Intracellular, no gene assigned.
- saccharopine [cytosol] ⇌ saccharopine [extracellular]. Transport of L-Saccharopinate, Extracellular, no gene assigned.
- Sebacicacid [cytosol] ⇌ Sebacicacid [extracellular]. Transport of Sebacic Acid by Diffusion, no gene assigned.
- Suberic Acid [cytosol] ⇌ Suberic Acid [extracellular]. Transport of Suberic Acid by Diffusion, no gene assigned.
- ATP [cytosol] + H2O [cytosol] + Cia-5,8, Tetradecadienoic Acid [cytosol] → ADP [cytosol] + H+ [cytosol] + Pi [cytosol] + Cia-5,8, Tetradecadienoic Acid [extracellular]. Transport of Cis-5, 8-Tetradecadienoic Acid, Active Transport, no gene assigned. PMID 24653705, 9831619, 5555776, 23104810.
- Cia-5,8, Tetradecadienoic Acid [cytosol] ⇌ Cia-5,8, Tetradecadienoic Acid [extracellular]. Transport of Cis-5, 8-Tetradecadienoic Acid, Diffusion, no gene assigned.
- ATP [cytosol] + H2O [cytosol] + threonate [cytosol] → ADP [cytosol] + H+ [cytosol] + Pi [cytosol] + threonate [extracellular]. Transport of L-Threonate by Active Transport, no gene assigned. PMID 10420182.
- ATP [cytosol] + H2O [cytosol] + Thromboxane B2 [cytosol] → ADP [cytosol] + H+ [cytosol] + Pi [cytosol] + Thromboxane B2 [extracellular]. Transport of Thromboxane B2, no gene assigned. PMID 15070098.
- urocanate [cytosol] ⇌ urocanate [extracellular]. Transport of Urocanate, no gene assigned.
- 10-HETE [endoplasmic reticulum] + ATP [endoplasmic reticulum] + H2O [endoplasmic reticulum] → 10-HETE [cytosol] + ADP [endoplasmic reticulum] + H+ [endoplasmic reticulum] + Pi [endoplasmic reticulum]. Transport of W-Hydroxyl Arachidonic Acid, Intracellular, no gene assigned. PMID 24653705, 9831619, 5555776, 23104810.
- Acetyl Isoleucine (Chemspider Id: 9964364) [mitochondria] ⇌ Acetyl Isoleucine (Chemspider Id: 9964364) [cytosol]. Transport of Acetyl Isoleucine, Intracellular, no gene assigned.
- Acetyl Isoleucine (Chemspider Id: 9964364) [cytosol] ⇌ Acetyl Isoleucine (Chemspider Id: 9964364) [extracellular]. Transport of Acetyl Isoleucine, Extracellular, no gene assigned.
- N-Acetylleucine [mitochondria] ⇌ N-Acetylleucine [cytosol]. Transport of Acetyl Leucine, Intracellular, no gene assigned.
- N-Acetylleucine [cytosol] ⇌ N-Acetylleucine [extracellular]. Transport of Acetyl Leucine, Extracellular, no gene assigned.
- Acetylhomoserine [mitochondria] ⇌ Acetylhomoserine [cytosol]. Transport of Acetyl Homoserine, Intracellular, no gene assigned.
- Acetylhomoserine [cytosol] ⇌ Acetylhomoserine [extracellular]. Transport of Acetyl Homoserine, Extracellular, no gene assigned.
- Phenylacetylglycine_phacgly [cytosol] ⇌ Phenylacetylglycine_phacgly [extracellular]. Transport of Phenylacetylglycine, Extracellular, no gene assigned.
- ATP [cytosol] + estriol [cytosol] + H2O [cytosol] → ADP [cytosol] + estriol [extracellular] + H+ [cytosol] + Pi [cytosol]. Transport of Estriol, no gene assigned.
- Lysophosphatidic Acid [peroxisome] ⇌ Lysophosphatidic Acid [cytosol]. Intracellular Transport of Lysophosphatidic Acid, no gene assigned.
- Indole [extracellular] → Indole [cytosol]. Indole Uptake into the Liver, no gene assigned. PMID 21343587.
- P-Cresol [extracellular] → P-Cresol [cytosol]. P-Cresol Uptake into the Liver, no gene assigned. PMID 21343587.
- trehalose [extracellular] ⇌ trehalose [cytosol]. Transport of Trehalose, Reversible, no gene assigned. PMID 12065209.
- 16alpha-hydroxyestrone [cytosol] ⇌ 16alpha-hydroxyestrone [extracellular]. Transport of 16Alpha-Hydroxyestrone, no gene assigned. PMID 24870542.
- Maltotetraose [extracellular] ⇌ Maltotetraose [cytosol]. Transport of Maltotetraose, Reversible, no gene assigned. PMID 24870542.
- dihydrobiopterin [cytosol] ⇌ dihydrobiopterin [extracellular]. Transport of 6,7-Dihydrobiopterin, no gene assigned. PMID 24870542.
- H+ [extracellular] + Alanyl-Arginyl-Cysteine [extracellular] ⇌ H+ [cytosol] + Alanyl-Arginyl-Cysteine [cytosol]. Transport of AlaArgCys, Extracellular, encoded by SLC15A1 or SLC15A2.
- H+ [extracellular] + Alanyl-Arginyl-Glycine [extracellular] ⇌ H+ [cytosol] + Alanyl-Arginyl-Glycine [cytosol]. Transport of AlaArgGly, Extracellular, encoded by SLC15A1 or SLC15A2.
- H+ [extracellular] + Alanyl-Asparaginyl-Leucine [extracellular] ⇌ H+ [cytosol] + Alanyl-Asparaginyl-Leucine [cytosol]. Transport of AlaAsnLeu, Extracellular, encoded by SLC15A1 or SLC15A2.
- H+ [extracellular] + Alanyl-Glycyl-Lysine [extracellular] ⇌ H+ [cytosol] + Alanyl-Glycyl-Lysine [cytosol]. Transport of AlaGlyLys, Extracellular, encoded by SLC15A1 or SLC15A2.
- H+ [extracellular] + Alanyl-Histidyl-Alanine [extracellular] ⇌ H+ [cytosol] + Alanyl-Histidyl-Alanine [cytosol]. Transport of AlaHisAla, Extracellular, encoded by SLC15A1 or SLC15A2.
- H+ [extracellular] + Alanyl-Lysine-Threonine [extracellular] ⇌ H+ [cytosol] + Alanyl-Lysine-Threonine [cytosol]. Transport of AlaLysThr, Extracellular, encoded by SLC15A1 or SLC15A2.
- H+ [extracellular] + Arginyl-Alanyl-Alanine [extracellular] ⇌ H+ [cytosol] + Arginyl-Alanyl-Alanine [cytosol]. Transport of ArgAlaAla, Extracellular, encoded by SLC15A1 or SLC15A2.
- H+ [extracellular] + Arginyl-Alanine-Phenylalanine [extracellular] ⇌ H+ [cytosol] + Arginyl-Alanine-Phenylalanine [cytosol]. Transport of ArgAlaPhe, Extracellular, encoded by SLC15A1 or SLC15A2.
- H+ [extracellular] + Arginyl-Alanyl-Threonine [extracellular] ⇌ H+ [cytosol] + Arginyl-Alanyl-Threonine [cytosol]. Transport of ArgAlaThr, Extracellular, encoded by SLC15A1 or SLC15A2.
- H+ [extracellular] + Arginyl-Arginine [extracellular] ⇌ H+ [cytosol] + Arginyl-Arginine [cytosol]. Transport of ArgArg, Extracellular, encoded by SLC15A1 or SLC15A2.
- H+ [extracellular] + Arginyl-Arginyl-Lysine [extracellular] ⇌ H+ [cytosol] + Arginyl-Arginyl-Lysine [cytosol]. Transport of ArgArgLys, Extracellular, encoded by SLC15A1 or SLC15A2.
- H+ [extracellular] + Arginyl-Arginyl-Metheonine [extracellular] ⇌ H+ [cytosol] + Arginyl-Arginyl-Metheonine [cytosol]. Transport of ArgArgMet, Extracellular, encoded by SLC15A1 or SLC15A2.
- H+ [extracellular] + Arginyl-Cystinyl-Glycine [extracellular] ⇌ H+ [cytosol] + Arginyl-Cystinyl-Glycine [cytosol]. Transport of ArgCysGly, Extracellular, encoded by SLC15A1 or SLC15A2.
- H+ [extracellular] + Arginyl-Cystinyl-Serine [extracellular] ⇌ H+ [cytosol] + Arginyl-Cystinyl-Serine [cytosol]. Transport of ArgCysSer, Extracellular, encoded by SLC15A1 or SLC15A2.
- H+ [extracellular] + Arginyl-Glutamyl-Glutamate [extracellular] ⇌ H+ [cytosol] + Arginyl-Glutamyl-Glutamate [cytosol]. Transport of ArgGluGlu, Extracellular, encoded by SLC15A1 or SLC15A2.
- H+ [extracellular] + Arginyl-Glutamyl-Proline [extracellular] ⇌ H+ [cytosol] + Arginyl-Glutamyl-Proline [cytosol]. Transport of ArgGluPro, Extracellular, encoded by SLC15A1 or SLC15A2.
- H+ [extracellular] + Arginyl-Glycyl-Glycine [extracellular] ⇌ H+ [cytosol] + Arginyl-Glycyl-Glycine [cytosol]. Transport of ArgGlyGly, Extracellular, encoded by SLC15A1 or SLC15A2.
- H+ [extracellular] + Arginyl-Histidyl-Threonine [extracellular] ⇌ H+ [cytosol] + Arginyl-Histidyl-Threonine [cytosol]. Transport of ArgHisThr, Extracellular, encoded by SLC15A1 or SLC15A2.
- H+ [extracellular] + Arginyl-Leucyl-Phenylalanine [extracellular] ⇌ H+ [cytosol] + Arginyl-Leucyl-Phenylalanine [cytosol]. Transport of ArgLeuPhe, Extracellular, encoded by SLC15A1 or SLC15A2.
- H+ [extracellular] + Arginyl-Lysyl-Aspartate [extracellular] ⇌ H+ [cytosol] + Arginyl-Lysyl-Aspartate [cytosol]. Transport of ArgLysAsp, Extracellular, encoded by SLC15A1 or SLC15A2.
- H+ [extracellular] + Arginyl-Phenylalanine-Arginine [extracellular] ⇌ H+ [cytosol] + Arginyl-Phenylalanine-Arginine [cytosol]. Transport of ArgPheArg, Extracellular, encoded by SLC15A1 or SLC15A2.
- H+ [extracellular] + Arginyl-Prolyl-Methionine [extracellular] ⇌ H+ [cytosol] + Arginyl-Prolyl-Methionine [cytosol]. Transport of ArgProMet, Extracellular, encoded by SLC15A1 or SLC15A2.
- H+ [extracellular] + Arginyl-Prolyl-Threonine [extracellular] ⇌ H+ [cytosol] + Arginyl-Prolyl-Threonine [cytosol]. Transport of ArgProThr, Extracellular, encoded by SLC15A1 or SLC15A2.
- H+ [extracellular] + Arginyl-Seryl-Serine [extracellular] ⇌ H+ [cytosol] + Arginyl-Seryl-Serine [cytosol]. Transport of ArgSerSer, Extracellular, encoded by SLC15A1 or SLC15A2.
- H+ [extracellular] + Argtyrval [extracellular] ⇌ H+ [cytosol] + Argtyrval [cytosol]. Transport of ArgtyrVal, Extracellular, encoded by SLC15A1 or SLC15A2.
- H+ [extracellular] + Arginyl-Valyl-Cysteine [extracellular] ⇌ H+ [cytosol] + Arginyl-Valyl-Cysteine [cytosol]. Transport of ArgValCys, Extracellular, encoded by SLC15A1 or SLC15A2.
- H+ [extracellular] + Arginyl-Valyl-Tryptophan [extracellular] ⇌ H+ [cytosol] + Arginyl-Valyl-Tryptophan [cytosol]. Transport of ArgValTrp, Extracellular, encoded by SLC15A1 or SLC15A2.
- H+ [extracellular] + Asparaginyl-Asparaginyl-Arginine [extracellular] ⇌ H+ [cytosol] + Asparaginyl-Asparaginyl-Arginine [cytosol]. Transport of AsnAsnArg, Extracellular, encoded by SLC15A1 or SLC15A2.
- H+ [extracellular] + Asparaginyl-Cysteinyl-Cysteine [extracellular] ⇌ H+ [cytosol] + Asparaginyl-Cysteinyl-Cysteine [cytosol]. Transport of AsnCysCys, Extracellular, encoded by SLC15A1 or SLC15A2.
- H+ [extracellular] + Asparaginyl-Methionyl-Proline [extracellular] ⇌ H+ [cytosol] + Asparaginyl-Methionyl-Proline [cytosol]. Transport of AsnMetPro, Extracellular, encoded by SLC15A1 or SLC15A2.
- H+ [extracellular] + Asparaginyl-Phenylalanyl-Aspartate [extracellular] ⇌ H+ [cytosol] + Asparaginyl-Phenylalanyl-Aspartate [cytosol]. Transport of AsnPheAsp, Extracellular, encoded by SLC15A1 or SLC15A2.
- H+ [extracellular] + Asparaginyl-Phenylalanyl-Cysteine [extracellular] ⇌ H+ [cytosol] + Asparaginyl-Phenylalanyl-Cysteine [cytosol]. Transport of AsnPheCys, Extracellular, encoded by SLC15A1 or SLC15A2.
- H+ [extracellular] + Asparaginyl-Tyrosyl-Glycine [extracellular] ⇌ H+ [cytosol] + Asparaginyl-Tyrosyl-Glycine [cytosol]. Transport of AsntyrGly, Extracellular, encoded by SLC15A1 or SLC15A2.
- H+ [extracellular] + Asparaginyl-Tyrosyl-Phenylalanine [extracellular] ⇌ H+ [cytosol] + Asparaginyl-Tyrosyl-Phenylalanine [cytosol]. Transport of AsntyrPhe, Extracellular, encoded by SLC15A1 or SLC15A2.
- H+ [extracellular] + Asparaginyl-Tyrosyl-Threonine [extracellular] ⇌ H+ [cytosol] + Asparaginyl-Tyrosyl-Threonine [cytosol]. Transport of AsntyrThr, Extracellular, encoded by SLC15A1 or SLC15A2.
- H+ [extracellular] + Asparaginyl-Alanyl-Arginine [extracellular] ⇌ H+ [cytosol] + Asparaginyl-Alanyl-Arginine [cytosol]. Transport of AspAlaArg, Extracellular, encoded by SLC15A1 or SLC15A2.
- H+ [extracellular] + Aspartyl-Asparaginyl-Glutamate [extracellular] ⇌ H+ [cytosol] + Aspartyl-Asparaginyl-Glutamate [cytosol]. Transport of AspAsnGlu, Extracellular, encoded by SLC15A1 or SLC15A2.
- H+ [extracellular] + Aspartyl-Glutamate [extracellular] ⇌ H+ [cytosol] + Aspartyl-Glutamate [cytosol]. Transport of AspGlu, Extracellular, encoded by SLC15A1 or SLC15A2.
- H+ [extracellular] + Aspartyl-Glutamyl-Proline [extracellular] ⇌ H+ [cytosol] + Aspartyl-Glutamyl-Proline [cytosol]. Transport of AspGluPro, Extracellular, encoded by SLC15A1 or SLC15A2.
- H+ [extracellular] + Aspartyl-Glutamyl-Tryptophan [extracellular] ⇌ H+ [cytosol] + Aspartyl-Glutamyl-Tryptophan [cytosol]. Transport of AspGluTrp, Extracellular, encoded by SLC15A1 or SLC15A2.
- H+ [extracellular] + Aspartyl-Histidyl-Cysteine [extracellular] ⇌ H+ [cytosol] + Aspartyl-Histidyl-Cysteine [cytosol]. Transport of AspHisCys, Extracellular, encoded by SLC15A1 or SLC15A2.
- H+ [extracellular] + Aspartyl-Histidyl-Proline [extracellular] ⇌ H+ [cytosol] + Aspartyl-Histidyl-Proline [cytosol]. Transport of AspHisPro, Extracellular, encoded by SLC15A1 or SLC15A2.
- H+ [extracellular] + Aspartyl-Lysyl-Glutamate [extracellular] ⇌ H+ [cytosol] + Aspartyl-Lysyl-Glutamate [cytosol]. Transport of AspLysGlu, Extracellular, encoded by SLC15A1 or SLC15A2.
- H+ [extracellular] + Aspartyl-Lysyl-Histidine [extracellular] ⇌ H+ [cytosol] + Aspartyl-Lysyl-Histidine [cytosol]. Transport of AspLysHis, Extracellular, encoded by SLC15A1 or SLC15A2.
- H+ [extracellular] + Aspartyl-Methionyl-Aspartate [extracellular] ⇌ H+ [cytosol] + Aspartyl-Methionyl-Aspartate [cytosol]. Transport of AspMetAsp, Extracellular, encoded by SLC15A1 or SLC15A2.
- H+ [extracellular] + Aspartyl-Prolyl-Lysine [extracellular] ⇌ H+ [cytosol] + Aspartyl-Prolyl-Lysine [cytosol]. Transport of AspProLys, Extracellular, encoded by SLC15A1 or SLC15A2.
- H+ [extracellular] + Aspartyl-Valyl-Asparagine [extracellular] ⇌ H+ [cytosol] + Aspartyl-Valyl-Asparagine [cytosol]. Transport of AspValAsn, Extracellular, encoded by SLC15A1 or SLC15A2.
- H+ [extracellular] + Cystyl-Asparaginyl-Methionine [extracellular] ⇌ H+ [cytosol] + Cystyl-Asparaginyl-Methionine [cytosol]. Transport of CysAsnMet, Extracellular, encoded by SLC15A1 or SLC15A2.
- H+ [extracellular] + Cystyl-Aspartyl-Phenylalanine [extracellular] ⇌ H+ [cytosol] + Cystyl-Aspartyl-Phenylalanine [cytosol]. Transport of CysAspPhe, Extracellular, encoded by SLC15A1 or SLC15A2.
- H+ [extracellular] + Cystyl-Cysteine [extracellular] ⇌ H+ [cytosol] + Cystyl-Cysteine [cytosol]. Transport of CysCys, Extracellular, encoded by SLC15A1 or SLC15A2.
- H+ [extracellular] + Cystyl-Glutaminyl-Methionine [extracellular] ⇌ H+ [cytosol] + Cystyl-Glutaminyl-Methionine [cytosol]. Transport of CysGlnMet, Extracellular, encoded by SLC15A1 or SLC15A2.
- H+ [extracellular] + Cystyl-Glutamyl-Histidine [extracellular] ⇌ H+ [cytosol] + Cystyl-Glutamyl-Histidine [cytosol]. Transport of CysGluHis, Extracellular, encoded by SLC15A1 or SLC15A2.
- H+ [extracellular] + Cystyl-Glutamyl-Tryptophan [extracellular] ⇌ H+ [cytosol] + Cystyl-Glutamyl-Tryptophan [cytosol]. Transport of CysGluTrp, Extracellular, encoded by SLC15A1 or SLC15A2.
- H+ [extracellular] + Cystyl-Leucyl-Threonine [extracellular] ⇌ H+ [cytosol] + Cystyl-Leucyl-Threonine [cytosol]. Transport of CysLeuThr, Extracellular, encoded by SLC15A1 or SLC15A2.
- H+ [extracellular] + Cystyl-Seryl-Methionine [extracellular] ⇌ H+ [cytosol] + Cystyl-Seryl-Methionine [cytosol]. Transport of CysSerMet, Extracellular, encoded by SLC15A1 or SLC15A2.
- H+ [extracellular] + Cystyl-Tyrosyl-Asparagine [extracellular] ⇌ H+ [cytosol] + Cystyl-Tyrosyl-Asparagine [cytosol]. Transport of CystyrAsn, Extracellular, encoded by SLC15A1 or SLC15A2.
- H+ [extracellular] + Glutaminyl-Asparaginyl-Glutamine [extracellular] ⇌ H+ [cytosol] + Glutaminyl-Asparaginyl-Glutamine [cytosol]. Transport of GlnAsnGln, Extracellular, encoded by SLC15A1 or SLC15A2.
- H+ [extracellular] + Glutaminyl-Histidyl-Histidine [extracellular] ⇌ H+ [cytosol] + Glutaminyl-Histidyl-Histidine [cytosol]. Transport of GlnHisHis, Extracellular, encoded by SLC15A1 or SLC15A2.
- H+ [extracellular] + Glutaminyl-Histidyl-Lysine [extracellular] ⇌ H+ [cytosol] + Glutaminyl-Histidyl-Lysine [cytosol]. Transport of GlnHisLys, Extracellular, encoded by SLC15A1 or SLC15A2.
- H+ [extracellular] + Glutaminyl-Lysyl-Lysine [extracellular] ⇌ H+ [cytosol] + Glutaminyl-Lysyl-Lysine [cytosol]. Transport of GlnLysLys, Extracellular, encoded by SLC15A1 or SLC15A2.
- H+ [extracellular] + Glutaminyl-Lysyl-Tryptophan [extracellular] ⇌ H+ [cytosol] + Glutaminyl-Lysyl-Tryptophan [cytosol]. Transport of GlnLysTrp, Extracellular, encoded by SLC15A1 or SLC15A2.
- H+ [extracellular] + Glutaminyl-Prolyl-Glutamate [extracellular] ⇌ H+ [cytosol] + Glutaminyl-Prolyl-Glutamate [cytosol]. Transport of GlnProGlu, Extracellular, encoded by SLC15A1 or SLC15A2.
- H+ [extracellular] + Glutaminyl-Tryptophanyl-Glutamate [extracellular] ⇌ H+ [cytosol] + Glutaminyl-Tryptophanyl-Glutamate [cytosol]. Transport of GlnTrpGlu, Extracellular, encoded by SLC15A1 or SLC15A2.
- H+ [extracellular] + Glutaminyl-Tyrosyl-Leucine [extracellular] ⇌ H+ [cytosol] + Glutaminyl-Tyrosyl-Leucine [cytosol]. Transport of GlntyrLeu, Extracellular, encoded by SLC15A1 or SLC15A2.
- H+ [extracellular] + Glutaminyl-Arginyl-Leucine [extracellular] ⇌ H+ [cytosol] + Glutaminyl-Arginyl-Leucine [cytosol]. Transport of GluArgLeu, Extracellular, encoded by SLC15A1 or SLC15A2.
- H+ [extracellular] + Glutaminyl-Asparaginyl-Leucine [extracellular] ⇌ H+ [cytosol] + Glutaminyl-Asparaginyl-Leucine [cytosol]. Transport of GluAsnLeu, Extracellular, encoded by SLC15A1 or SLC15A2.
- H+ [extracellular] + Glutamyl-Glutamate [extracellular] ⇌ H+ [cytosol] + Glutamyl-Glutamate [cytosol]. Transport of GluGlu, Extracellular, encoded by SLC15A1 or SLC15A2.
- H+ [extracellular] + Glutamyl-Isoleucyl-Lysine [extracellular] ⇌ H+ [cytosol] + Glutamyl-Isoleucyl-Lysine [cytosol]. Transport of GluIleLys, Extracellular, encoded by SLC15A1 or SLC15A2.
- H+ [extracellular] + Glutamyl-Leucine [extracellular] ⇌ H+ [cytosol] + Glutamyl-Leucine [cytosol]. Transport of GluLeu, Extracellular, encoded by SLC15A1 or SLC15A2.
- H+ [extracellular] + Glutamyl-Methionine [extracellular] ⇌ H+ [cytosol] + Glutamyl-Methionine [cytosol]. Transport of GluMet, Extracellular, encoded by SLC15A1 or SLC15A2.
- H+ [extracellular] + Glutamyl-Methioninyl-Histidine [extracellular] ⇌ H+ [cytosol] + Glutamyl-Methioninyl-Histidine [cytosol]. Transport of GluMetHis, Extracellular, encoded by SLC15A1 or SLC15A2.
- H+ [extracellular] + Glutamyl-Threonine [extracellular] ⇌ H+ [cytosol] + Glutamyl-Threonine [cytosol]. Transport of GluThr, Extracellular, encoded by SLC15A1 or SLC15A2.
- H+ [extracellular] + Glutamyl-Threonyl-Lysine [extracellular] ⇌ H+ [cytosol] + Glutamyl-Threonyl-Lysine [cytosol]. Transport of GluThrLys, Extracellular, encoded by SLC15A1 or SLC15A2.
- H+ [extracellular] + Glutamyl-Tryptophanyl-Alanine [extracellular] ⇌ H+ [cytosol] + Glutamyl-Tryptophanyl-Alanine [cytosol]. Transport of GluTrpAla, Extracellular, encoded by SLC15A1 or SLC15A2.
- H+ [extracellular] + Glycyl-Histidyl-Asparagine [extracellular] ⇌ H+ [cytosol] + Glycyl-Histidyl-Asparagine [cytosol]. Transport of GlyHisAsn, Extracellular, encoded by SLC15A1 or SLC15A2.
- H+ [extracellular] + Glycyl-Histidyl-Lysine [extracellular] ⇌ H+ [cytosol] + Glycyl-Histidyl-Lysine [cytosol]. Transport of GlyHisLys, Extracellular, encoded by SLC15A1 or SLC15A2.
- H+ [extracellular] + Glycyl-Lysyl-Cysteine [extracellular] ⇌ H+ [cytosol] + Glycyl-Lysyl-Cysteine [cytosol]. Transport of GlyLysCys, Extracellular, encoded by SLC15A1 or SLC15A2.
- H+ [extracellular] + Glycyl-Lysyl-Phenylalanine [extracellular] ⇌ H+ [cytosol] + Glycyl-Lysyl-Phenylalanine [cytosol]. Transport of GlyLysPhe, Extracellular, encoded by SLC15A1 or SLC15A2.
- H+ [extracellular] + Glycyl-Tyrosyl-Lysine [extracellular] ⇌ H+ [cytosol] + Glycyl-Tyrosyl-Lysine [cytosol]. Transport of GlytyrLys, Extracellular, encoded by SLC15A1 or SLC15A2.
- H+ [extracellular] + Glycyl-Valyl-Histidine [extracellular] ⇌ H+ [cytosol] + Glycyl-Valyl-Histidine [cytosol]. Transport of GlyValHis, Extracellular, encoded by SLC15A1 or SLC15A2.
- H+ [extracellular] + Histidyl-Arginyl-Cysteine [extracellular] ⇌ H+ [cytosol] + Histidyl-Arginyl-Cysteine [cytosol]. Transport of HisArgCys, Extracellular, encoded by SLC15A1 or SLC15A2.
- H+ [extracellular] + Histidyl-Arginyl-Serine [extracellular] ⇌ H+ [cytosol] + Histidyl-Arginyl-Serine [cytosol]. Transport of HisArgSer, Extracellular, encoded by SLC15A1 or SLC15A2.
- H+ [extracellular] + Histidyl-Aspartate [extracellular] ⇌ H+ [cytosol] + Histidyl-Aspartate [cytosol]. Transport of HisAsp, Extracellular, encoded by SLC15A1 or SLC15A2.
- H+ [extracellular] + Histidyl-Cystyl-Cysteine [extracellular] ⇌ H+ [cytosol] + Histidyl-Cystyl-Cysteine [cytosol]. Transport of HisCysCys, Extracellular, encoded by SLC15A1 or SLC15A2.
- H+ [extracellular] + Histidyl-Glutaminyl-Alanine [extracellular] ⇌ H+ [cytosol] + Histidyl-Glutaminyl-Alanine [cytosol]. Transport of HisGlnAla, Extracellular, encoded by SLC15A1 or SLC15A2.
- H+ [extracellular] + Histidyl-Glutamate [extracellular] ⇌ H+ [cytosol] + Histidyl-Glutamate [cytosol]. Transport of HisGlu, Extracellular, encoded by SLC15A1 or SLC15A2.
- H+ [extracellular] + Histidyl-Glutamyl-Glutamine [extracellular] ⇌ H+ [cytosol] + Histidyl-Glutamyl-Glutamine [cytosol]. Transport of HisGluGln, Extracellular, encoded by SLC15A1 or SLC15A2.
- H+ [extracellular] + Histidyl-Lysyl-Lysine [extracellular] ⇌ H+ [cytosol] + Histidyl-Lysyl-Lysine [cytosol]. Transport of HisGlyLys, Extracellular, encoded by SLC15A1 or SLC15A2.
- H+ [extracellular] + Histidyl-Histidyl-Lysine [extracellular] ⇌ H+ [cytosol] + Histidyl-Histidyl-Lysine [cytosol]. Transport of HisHisLys, Extracellular, encoded by SLC15A1 or SLC15A2.
- H+ [extracellular] + Histidyl-Lysyl-Alanine [extracellular] ⇌ H+ [cytosol] + Histidyl-Lysyl-Alanine [cytosol]. Transport of HisLysAla, Extracellular, encoded by SLC15A1 or SLC15A2.
- H+ [extracellular] + Histidyl-Lysyl-Glutamate [extracellular] ⇌ H+ [cytosol] + Histidyl-Lysyl-Glutamate [cytosol]. Transport of HisLysGlu, Extracellular, encoded by SLC15A1 or SLC15A2.
- H+ [extracellular] + Histidyl-Lysyl-Isoleucine [extracellular] ⇌ H+ [cytosol] + Histidyl-Lysyl-Isoleucine [cytosol]. Transport of HisLysIle, Extracellular, encoded by SLC15A1 or SLC15A2.
- H+ [extracellular] + Histidyl-Lysyl-Threonine [extracellular] ⇌ H+ [cytosol] + Histidyl-Lysyl-Threonine [cytosol]. Transport of HisLysThr, Extracellular, encoded by SLC15A1 or SLC15A2.
- H+ [extracellular] + Histidyl-Lysyl-Valine [extracellular] ⇌ H+ [cytosol] + Histidyl-Lysyl-Valine [cytosol]. Transport of HisLysVal, Extracellular, encoded by SLC15A1 or SLC15A2.
- H+ [extracellular] + Histidyl-Methionine [extracellular] ⇌ H+ [cytosol] + Histidyl-Methionine [cytosol]. Transport of HisMet, Extracellular, encoded by SLC15A1 or SLC15A2.
- H+ [extracellular] + Histidyl-Methionyl-Glutamine [extracellular] ⇌ H+ [cytosol] + Histidyl-Methionyl-Glutamine [cytosol]. Transport of HisMetGln, Extracellular, encoded by SLC15A1 or SLC15A2.
- H+ [extracellular] + Histidyl-Phenylalanyl-Arginine [extracellular] ⇌ H+ [cytosol] + Histidyl-Phenylalanyl-Arginine [cytosol]. Transport of HisPheArg, Extracellular, encoded by SLC15A1 or SLC15A2.
- H+ [extracellular] + Histidyl-Prolyl-Lysine [extracellular] ⇌ H+ [cytosol] + Histidyl-Prolyl-Lysine [cytosol]. Transport of HisProLys, Extracellular, encoded by SLC15A1 or SLC15A2.
- H+ [extracellular] + Histidyl-Tryptophanyl-Histidine [extracellular] ⇌ H+ [cytosol] + Histidyl-Tryptophanyl-Histidine [cytosol]. Transport of HisTrpHis, Extracellular, encoded by SLC15A1 or SLC15A2.
- H+ [extracellular] + Isoleucyl-Arginyl-Isoleucine [extracellular] ⇌ H+ [cytosol] + Isoleucyl-Arginyl-Isoleucine [cytosol]. Transport of IleArgIle, Extracellular, encoded by SLC15A1 or SLC15A2.
- H+ [extracellular] + Isoleucyl-Asparaginyl-Histidine [extracellular] ⇌ H+ [cytosol] + Isoleucyl-Asparaginyl-Histidine [cytosol]. Transport of IleAsnHis, Extracellular, encoded by SLC15A1 or SLC15A2.
- H+ [extracellular] + Isolecyl-Aspartate [extracellular] ⇌ H+ [cytosol] + Isolecyl-Aspartate [cytosol]. Transport of IleAsp, Extracellular, encoded by SLC15A1 or SLC15A2.
- H+ [extracellular] + Isolecyl-Glutaminyl-Glutamate [extracellular] ⇌ H+ [cytosol] + Isolecyl-Glutaminyl-Glutamate [cytosol]. Transport of IleGlnGlu, Extracellular, encoded by SLC15A1 or SLC15A2.